Carbohydrate Metabolism in an organism or community that the file does not name
Subsystem of universe_archaea (cdanielmachado/carveme), a genome-scale metabolic model of an organism or community that the file does not name. It holds 24 reactions.
The model file names no subsystems; reactions are grouped by the subsystem or pathway that their identifiers have in BiGG, VMH, KEGG or MetaCyc, so a group may be only a fragment of its pathway.

1. 6-phospho-beta-galactosidase
   H2O + Lactose-6-phosphate <-> D-Galactose 6-phosphate + Beta-D-Glucose  (cytosol)

2. ATP D-glucose 6-phosphotransferase
   ATP + Beta-D-Glucose -> ADP + Beta D glucose 6 phosphate + H+  (cytosol)

3. Alpha-D-Glucose 1-epimerase
   D-Glucose <-> Beta-D-Glucose  (cytosol)

4. Arbutin 6-phosphate glucohydrolase
   Arbutin 6-phosphate + H2O -> Beta D glucose 6 phosphate + Hydroquinone  (cytosol)

5. Acetolactate decarboxylase, EC 4.1.1.5
   (S)-2-Acetolactate + H+ -> R Acetoin + CO2  (cytosol)

6. Acetate CoA ligase AMP-forming
   Acetate + ATP -> Acetyl adenylate + Diphosphate  (cytosol)

7. Acetyl adenylate CoA ligase AMP-forming
   Acetyl adenylate + CoA <-> Acetyl-CoA + AMP  (cytosol)

8. N-acetyl-D-mannosamine kinase
   N-Acetyl-D-mannosamine + ATP -> N-Acetyl-D-mannosamine 6-phosphate + ADP + H+  (cytosol)

9. Gluconokinase
   ATP + D-Gluconate -> 6-Phospho-D-gluconate + ADP + H+  (cytosol)

10. Aldose 1-epimerase, EC 5.1.3.3
   Alpha D-glucose <-> D-Glucose  (cytosol)

11. Hexokinase (D-glucose:ATP)
   ATP + D-Glucose -> ADP + D-Glucose 6-phosphate + H+  (cytosol)

12. Hexokinase (D-fructose:ATP)
   ATP + D-Fructose -> ADP + D-Fructose 6-phosphate + H+  (cytosol)

13. Arabino-3-hexulose-6-P Isomerase
   D-Fructose 6-phosphate -> Arabino-3-hexulose-6-P  (cytosol)

14. Ribulose-5-P Synthetase
   Arabino-3-hexulose-6-P -> Formaldehyde + D-Ribulose 5-phosphate  (cytosol)

15. D-Ribitol-5-phosphate NAD 2-oxidoreductase
   D-ribitol 5-phosphate + NAD+ <-> H+ + NADH + D-Ribulose 5-phosphate  (cytosol)

16. D-Ribitol-5-phosphate NADP 2-oxidoreductase
   H+ + NADPH + D-Ribulose 5-phosphate -> D-ribitol 5-phosphate + NADP+  (cytosol)

17. Myo-inositol 3-phosphatase
   H2O + 1D-myo-Inositol 3-phosphate -> Myo-Inositol + Phosphate  (cytosol)

18. NAD synthase (nh3)
   ATP + Deamino-NAD+ + Ammonium -> AMP + NAD+ + Diphosphate + H+  (cytosol)

19. Phosphoglycolate phosphatase
   2-Phosphoglycolate + H2O -> Glycolate + Phosphate  (cytosol)

20. 6-pyruvoyltetrahydropterin synthase
   2-Amino-4-hydroxy-6-(erythro-1,2,3-trihydroxypropyl)dihydropteridine triphosphate <-> 6-Pyruvoyl-5,6,7,8-tetrahydropterin + Inorganic triphosphate  (cytosol)

21. Ribokinase reversible
   ATP + D-Ribose -> ADP + Alpha-D-Ribose 5-phosphate + H+  (cytosol)

22. Salicylate NADH oxygen oxidoreductase 1-hydroxylating
   2 H+ + NADH + O2 + Salicylate -> Catechol + CO2 + H2O + NAD+  (cytosol)

23. Catechol oxygen 2 3-oxidoreductasedecyclizing
   Catechol + O2 -> 2-Hydroxymuconate semialdehyde  (cytosol)

24. Tagatose-6-phosphate kinase
   ATP + D-Tagatose 6-phosphate -> ADP + D-Tagatose 1,6-biphosphate + H+  (cytosol)